A KEGG organism pathway
Organism: Corynebacterium diphtheriae INCA 402 (Prokaryotes > Bacteria > Actinomycetota > Corynebacterium)
Genes are placed on KEGG's reference pathway by orthology. The organism may not use every step.

Reaction sequence 1:
1. Propanoyl-CoA => (S)-Methylmalonyl-CoA. ATP + Propanoyl-CoA + HCO3- <=> ADP + Orthophosphate + (S)-Methylmalonyl-CoA (R01859, EC 6.4.1.3). Catalysed by acetyl-CoA/propionyl-CoA/long-chain acyl-CoA carboxylase, biotin carboxylase, biotin carboxyl carrier protein: accBC (CDB402_0564); propionyl-CoA/long-chain acyl-CoA carboxylase carboxyl transferase subunit: accD1 (CDB402_0573), pccB1 (CDB402_0574); acyl-CoA carboxylase epsilon subunit: CDB402_0572.
2. (S)-Methylmalonyl-CoA <=> (R)-Methylmalonyl-CoA. (R)-Methylmalonyl-CoA <=> (S)-Methylmalonyl-CoA (R02765, EC 5.1.99.1). Catalysed by methylmalonyl-CoA/ethylmalonyl-CoA epimerase: CDB402_0932.
3. (R)-Methylmalonyl-CoA <=> Succinyl-CoA (R00833, EC 5.4.99.2). Catalysed by methylmalonyl-CoA mutase: sbm (CDB402_1179), CDB402_1180.

Further reactions:
  L-Leucine <=> 4-Methyl-2-oxopentanoate. L-Leucine + 2-Oxoglutarate <=> 4-Methyl-2-oxopentanoate + L-Glutamate (R01090, EC 2.6.1.42). Catalysed by branched-chain amino acid aminotransferase: ilvE (CDB402_1539).
  Enzyme N6-(dihydrolipoyl)lysine => Enzyme N6-(lipoyl)lysine. Enzyme N6-(dihydrolipoyl)lysine + NAD+ <=> Enzyme N6-(lipoyl)lysine + NADH + H+ (R07618, EC 1.8.1.4). Catalysed by dihydrolipoyl dehydrogenase: lpd (CDB402_0284).
  Acetyl-CoA <=> Acetoacetyl-CoA. 2 Acetyl-CoA <=> CoA + Acetoacetyl-CoA (R00238, EC 2.3.1.9). Catalysed by acetyl-CoA C-acetyltransferase: fadA (CDB402_1986).
  L-Valine <=> 3-Methyl-2-oxobutanoic acid. L-Valine + 2-Oxoglutarate <=> 3-Methyl-2-oxobutanoic acid + L-Glutamate (R01214, EC 2.6.1.42). Catalysed by branched-chain amino acid aminotransferase: ilvE.
  L-Isoleucine <=> (S)-3-Methyl-2-oxopentanoic acid. L-Isoleucine + 2-Oxoglutarate <=> (S)-3-Methyl-2-oxopentanoic acid + L-Glutamate (R02199, EC 2.6.1.42). Catalysed by branched-chain amino acid aminotransferase: ilvE.

This pathway is Valine, leucine and isoleucine degradation - Corynebacterium diphtheriae INCA 402.
KEGG pathway cdh00280
Class: Metabolism > Amino acid metabolism

Modules complete in this genome:
  Propanoyl-CoA metabolism, propanoyl-CoA => succinyl-CoA (M00741)
